A KEGG organism pathway
Organism: Rhizobium sp. WYJ-E13 (Prokaryotes > Bacteria > Alphaproteobacteria > Rhizobium)
Genes are placed on KEGG's reference pathway by orthology. The organism may not use every step.

Genes:
- KQ933_00550: long-chain fatty acid--CoA ligase [K01897; EC 6.2.1.3]
- nudC (KQ933_20255): (GenBank) NAD(+) diphosphatase [K03426; EC 3.6.1.22]
- KQ933_08080: NADP-dependent isocitrate dehydrogenase [K00031; EC 1.1.1.42]
- KQ933_09210: catalase [K03781; EC 1.11.1.6]
- KQ933_30420: catalase family peroxidase [K03781; EC 1.11.1.6]
- KQ933_31570: catalase [K03781; EC 1.11.1.6]
- KQ933_04290: superoxide dismutase family protein [K04565; EC 1.15.1.1]
- KQ933_03235: superoxide dismutase [K04564; EC 1.15.1.1]

The pathway described above: Peroxisome - Rhizobium sp. WYJ-E13
KEGG pathway rhiw04146
Class: Cellular Processes > Transport and catabolism
